NADH to cytochrome bd oxidase electron transfer I in an organism or community that the file does not name
Subsystem of C_beijerinckii_13821 (DriesClose/Validation-PaRMMoSaHN), a genome-scale metabolic model of an organism or community that the file does not name. It holds 13 reactions and 8 genes.

1. quinone reductase (rxn05747_c0), EC 7.1.1.2, 1.6.5.3
   H+ + NADH + Menaquinone 7 => NAD + mql7  (cytosol)
   Genes: EGBHEG_01910

2. NADH:ubiquinone oxidoreductase (rxn06108_c0), EC 7.1.1.2, 1.6.5.3
   H+ + NADH + Q => NAD + QH2  (cytosol)
   Genes: (EGBHEG_02490 and EGBHEG_02510 and EGBHEG_02515 and EGBHEG_02520 and EGBHEG_03445 and (EGBHEG_06455 or EGBHEG_10855)) or EGBHEG_01910

3. NADH dehydrogenase (ubiquinone-8 & 3 protons) (periplasm) (rxn08972_c0), EC 7.1.1.2, 1.6.5.3
   5 H+ [cytosol] + NADH [cytosol] + Ubiquinone-8 [cytosol] <=> NAD [cytosol] + 4 H+ [extracellular space] + Ubiquinol-8 [cytosol]
   Genes: EGBHEG_01910

4. dihydronicotinamide adenine dinucleotide-coenzyme Q reductase (rxn08975_c0), EC 7.1.1.2, 1.6.5.3
   H+ + NADH + Ubiquinone-8 => NAD + Ubiquinol-8  (cytosol)
   Genes: EGBHEG_01910

5. Complex I dehydrogenase (rxn09523_c0), EC 7.1.1.2, 1.6.5.3
   H+ + NADH + Ubiquinone-6 => NAD + Ubiquinol-6  (cytosol)
   Genes: EGBHEG_01910

6. NADH dehydrogenase (menaquinone-7 & 4 protons) (rxn13727_c0), EC 7.1.1.2, 1.6.5.3
   5 H+ [cytosol] + NADH [cytosol] + Menaquinone 7 [cytosol] => NAD [cytosol] + 4 H+ [extracellular space] + mql7 [cytosol]
   Genes: EGBHEG_01910

7. NADH dehydrogenase (methylmenaquinone-7 & 4 protons) (rxn13729_c0), EC 7.1.1.2, 1.6.5.3
   5 H+ [cytosol] + NADH [cytosol] + methylmenaquinone 7 [cytosol] <=> NAD [cytosol] + 4 H+ [extracellular space] + methymenaquinol 7 [cytosol]
   Genes: EGBHEG_01910

8. NADH dehydrogenase (menaquinone-8 & 0 protons) (rxn08971_c0), EC 7.1.1.2, 1.6.5.3
   H+ + NADH + Menaquinone 8 => NAD + Menaquinol 8  (cytosol)
   Genes: EGBHEG_01910

9. NADH dehydrogenase (menaquinone-8 & 3 protons) (periplasm) (rxn08973_c0), EC 7.1.1.2, 1.6.5.3
   NAD [cytosol] + 3 H+ [extracellular space] + Menaquinol 8 [cytosol] => 4 H+ [cytosol] + NADH [cytosol] + Menaquinone 8 [cytosol]
   Genes: EGBHEG_01910

10. NADH dehydrogenase (menaquinone-8 & 2 protons) (rxn10123_c0), EC 7.1.1.2, 1.6.5.3
   3 H+ [cytosol] + NADH [cytosol] + Menaquinone 8 [cytosol] => NAD [cytosol] + 2 H+ [extracellular space] + Menaquinol 8 [cytosol]
   Genes: EGBHEG_01910

11. NADH dehydrogenase (demethylmenaquinone-8 & 3 protons) (periplasm) (rxn08974_c0), EC 7.1.1.2, 1.6.5.3
   NAD [cytosol] + 3 H+ [extracellular space] + 2-Demethylmenaquinol 8 [cytosol] => 4 H+ [cytosol] + NADH [cytosol] + 2-Demethylmenaquinone 8 [cytosol]
   Genes: EGBHEG_01910

12. quinone reductase (rxn08976_c0), EC 7.1.1.2, 1.6.5.3
   H+ + NADH + 2-Demethylmenaquinone 8 => NAD + 2-Demethylmenaquinol 8  (cytosol)
   Genes: EGBHEG_01910

13. NADH dehydrogenase (demethylmenaquinone-8 & 2.8 protons) (rxn10124_c0), EC 7.1.1.2, 1.6.5.3
   3.8 H+ [cytosol] + NADH [cytosol] + 2-Demethylmenaquinone 8 [cytosol] => NAD [cytosol] + 2.8 H+ [extracellular space] + 2-Demethylmenaquinol 8 [cytosol]
   Genes: EGBHEG_01910

Genes: EGBHEG_01910, EGBHEG_02490, EGBHEG_02510, EGBHEG_02515, EGBHEG_02520, EGBHEG_03445, EGBHEG_06455, EGBHEG_10855